# Lysine degradation - Leifsonia sp. ZF2019
KEGG pathway leiz00310
Organism: Leifsonia sp. ZF2019 (Prokaryotes > Bacteria > Actinomycetota > Leifsonia)
Projected from a reference pathway through KEGG orthologs, so not all of it need apply to this organism.
Only part of this genome's gene assignments is listed here.
Class: Metabolism > Amino acid metabolism

[Reactions]
* (S)-2-Hydroxyglutarate => 2-Oxoglutarate. (S)-2-Hydroxyglutarate + Quinone <=> 2-Oxoglutarate + Hydroquinone (R12217, EC 1.1.5.13). Catalysed by (S)-2-hydroxyglutarate dehydrogenase: lhgO (IT072_17390).
* Enzyme N6-(dihydrolipoyl)lysine => Enzyme N6-(lipoyl)lysine. Enzyme N6-(dihydrolipoyl)lysine + NAD+ <=> Enzyme N6-(lipoyl)lysine + NADH + H+ (R07618, EC 1.8.1.4). Catalysed by dihydrolipoyl dehydrogenase: lpdA (IT072_12095).
